m-cresol degradation in an organism or community that the file does not name
Subsystem of SRR22360839_bin.5 (ParkinsonLab/Chicken_microbiome), a genome-scale metabolic model of an organism or community that the file does not name. It holds 3 reactions and 1 gene.

1. p-Methylbenzaldehyde:NADP+ oxidoreductase, EC 1.2.1.28
   H2O + NADP + p-Tolualdehyde <-> 2 H+ + NADPH + Toluate  (cytosol)
   Genes: k141_16491_4654_3221

2. rxn03934, EC 1.2.1.28
   H2O + NADP + o-Tolualdehyde <-> 2 H+ + NADPH + o-Toluate  (cytosol)
   Genes: k141_16491_4654_3221

3. rxn03935, EC 1.2.1.28
   H2O + NADP + m-Tolualdehyde <-> 2 H+ + NADPH + m-toluate  (cytosol)
   Genes: k141_16491_4654_3221